Tyrosine metabolism in Escherichia coli KTE2
Subsystem of AGORA2 Escherichia coli KTE2, a genome-scale metabolic model of Escherichia coli KTE2, version 2.01. It holds 18 reactions and 31 genes.

1. 3, 4-Dihydroxyphenylethyleneglycol:NAD+ Oxidoreductase (34DHOXPEGOX), EC 1.1.1.1
   3,4-Dihydroxymandelaldehyde + proton + Nicotinamide adenine dinucleotide - reduced <-> 3,4-Dihydroxyphenylethyleneglycol + Nicotinamide adenine dinucleotide  (cytosol)
   Genes: WCA_RS15920 or WP_001362455.1 or WCA_RS14105 or WCA_RS22075 or WP_000645191.1 or WCA_RS18565 or WCA_RS09425
   Rhea 31150; KEGG R04880; MetaNetX MNXR94833

2. 3-Hydroxyphenylacetate,NADH:oxygen oxidoreductase (3-hydroxylating) (3HPHACOX), EC 1.14.13.3
   3-Hydroxyphenylacetate + proton + Nicotinamide adenine dinucleotide - reduced + O2 -> (3,4-dihydroxyphenyl)acetate + Water + Nicotinamide adenine dinucleotide  (cytosol)
   Genes: WCA_RS18015 or WP_001175460.1
   MetaNetX MNXR15304

3. 3,4-dihydroxyphenylacetate 2,3-dioxygenase (DHPDO), EC 1.13.11.15
   (3,4-dihydroxyphenyl)acetate + O2 -> 5-Carboxymethyl-2-hydroxymuconate semialdehyde + proton  (cytosol)
   Genes: (WP_000516990.1 or WCA_RS17985) or (WP_000516990.1 or WCA_RS17985)
   MetaNetX MNXR56777

4. 4 carboxy 2 hydroxymuconate 6 semialdehyde dehydrogenase (4C2HM6SADH), EC 1.1.1.312
   5-Carboxymethyl-2-hydroxymuconate semialdehyde + Water + Nicotinamide adenine dinucleotide -> 5-Carboxymethyl-2-hydroxymuconate + 2 proton + Nicotinamide adenine dinucleotide - reduced  (cytosol)
   Genes: WCA_RS17980 or WP_000723530.1
   MetaNetX MNXR56603

5. 5 carboxymethyl 2 hydroxymuconate delta isomerase (5CM2HMUDI), EC 5.3.3.10
   5-Carboxymethyl-2-hydroxymuconate <-> 5-Carboxy-2-oxohept-3-enedioate  (cytosol)
   Genes: WCA_RS17990
   MetaNetX MNXR81415

6. 5 carboxy 2 oxohept 3 enedioate decarboxylation (5C2O3EDDC), EC 4.1.1.68
   5-Carboxy-2-oxohept-3-enedioate + proton -> 2-Hydroxyhepta-2-4-dienedioate + Carbon dioxide  (cytosol)
   Genes: WCA_RS17975
   MetaNetX MNXR85217

7. 2-hydroxyhepta-2,4-diene-1,7-dioate isomerase (HHDDI), EC 4.1.1.68
   2-Hydroxyhepta-2-4-dienedioate <-> 2-Oxohept-3-ene-1,7-dioate  (cytosol)
   Genes: WP_000679091.1 or WCA_RS17975
   MetaNetX MNXR85184

8. 2-oxo-hept-3-ene-1,7-dioate hydratase (OHEDH), EC 4.2.1.-
   2-Oxohept-3-ene-1,7-dioate + Water -> 2,4-Dihydroxyhept-2-enedioate  (cytosol)
   Genes: WCA_RS17995 or WP_000459750.1
   MetaNetX MNXR83522

9. 2,4-dihydroxyhept-2-ene-1,7-dioic acid aldolase (DHEDAA), EC 4.1.2.52
   2,4-Dihydroxyhept-2-enedioate -> Pyruvate + Succinic semialdehyde  (cytosol)
   Genes: WCA_RS18000 or WP_000431702.1
   MetaNetX MNXR59271

10. Arogenate dehydrogenase (NAD+) (L_AROND), EC 1.3.1.43
   L-Arogenate + Nicotinamide adenine dinucleotide <-> Carbon dioxide + Nicotinamide adenine dinucleotide - reduced + L-tyrosine  (cytosol)
   Genes: 1169324.3.3602_10_23.peg
   MetaNetX MNXR7251

11. 2-iminoacetate synthase (2IMZS)
   S-Adenosyl-L-methionine + Nicotinamide adenine dinucleotide phosphate - reduced + L-tyrosine <-> 5-Deoxyadenosine + proton + Iminoglycine + L-methionine + Nicotinamide adenine dinucleotide phosphate + p-Cresol  (cytosol)
   Genes: 1169324.3.5176.peg

12. Tyrosine Transaminase (TYRTA), EC 2.6.1.1, 2.6.1.5, 2.6.1.57, 2.6.1.9
   2-Oxoglutarate + L-tyrosine <-> 3-(4-hydroxyphenyl)pyruvate + L-glutamate  (cytosol)
   Genes: 1169324.3.1930_21.peg or 1169324.3.2362_21.peg or 1169324.3.238_16.peg or 1169324.3.3037_20.peg or 1169324.3.3671_21.peg
   KEGG R00734; MetaNetX MNXR105000

13. 4-Hydroxyphenylpyruvate:oxygen oxidoreductase (decarboxylating) (34HPPORdc)
   2 3-(4-hydroxyphenyl)pyruvate + O2 -> 2 4-hydroxyphenylacetate + 2 Carbon dioxide  (cytosol)
   Genes: WP_000815359.1

14. 4-hydroxyphenylacetate,nadh[c]:oxygen oxidoreductase (3-hydroxylating) (4HP34DHPD), EC 1.14.13.3
   4-hydroxyphenylacetate + proton + Nicotinamide adenine dinucleotide - reduced + O2 -> (3,4-dihydroxyphenyl)acetate + Water + Nicotinamide adenine dinucleotide  (cytosol)
   Genes: WP_001175460.1 or WCA_RS18015
   MetaNetX MNXR72011

15. 3-Maleylpyruvate cis-trans-isomerase (MPTI)
   Maleylpyruvate <-> 3-Fumarylpyruvate  (cytosol)
   Genes: WP_000861334.1

16. prephenate dehydrogenase (PPND), EC 1.3.1.12
   Nicotinamide adenine dinucleotide + Prephenate -> 3-(4-hydroxyphenyl)pyruvate + Carbon dioxide + Nicotinamide adenine dinucleotide - reduced  (cytosol)
   Genes: 1169324.3.3602_10_23.peg
   MetaNetX MNXR4402

17. PrephenateNADP+ oxidoreductase(decarboxylating) (PPND2), EC 1.3.1.13
   Nicotinamide adenine dinucleotide phosphate + Prephenate -> 3-(4-hydroxyphenyl)pyruvate + Carbon dioxide + Nicotinamide adenine dinucleotide phosphate - reduced  (cytosol)
   Genes: WCA_RS03675
   MetaNetX MNXR4403

18. ATP:[protein]-L-tyrosine O-phosphotransferase (receptor-type) (PTPT)
   ATP + proton + Protein tyrosine <-> Protein Tyrosine Phosphate + ADP  (cytosol)
   Genes: WP_001323185.1